One subsystem of Path2Models BMID000000140523, a genome-scale metabolic model of Corynebacterium diphtheriae (strain ATCC 27012 / C7 (beta)): 4 reactions and 7 genes.
The model assigns no subsystems; reactions are grouped by the KEGG pathway of their KEGG reaction, so a group may be only a fragment of its pathway. Arrows are two-way because the pipeline did not curate directions.

- CoA + acetyl phosphate(2-) ⇌ acetyl-CoA(4-) + phosphate in the intracellular. acetyl-CoA:phosphate acetyltransferase (EC 2.3.1.8), encoded by CDC7B_2005 or MetaCyc_GHGE_2063_MONOMER. KEGG R00230.
- acetyl phosphate(2-) + ADP ⇌ acetate + ATP in the intracellular. ATP:acetate phosphotransferase (EC 2.7.2.1, 2.7.2.15), encoded by CDC7B_2004 or MetaCyc_GHGE_2062_MONOMER. KEGG R00315.
- H2O + NAD(+) + L-glutamate ⇌ H(+) + NADH(2-) + NH4(+) + 2-oxoglutarate in the intracellular. L-glutamate:NAD+ oxidoreductase (deaminating) (EC 1.4.1.2, 1.4.1.3, 1.4.1.4), encoded by CDC7B_1545 or MetaCyc_GHGE_1586_MONOMER. KEGG R00243.
- H2O + L-alanine zwitterion + NAD(+) ⇌ H(+) + NADH(2-) + NH4(+) + pyruvate in the intracellular. L-Alanine:NAD+ oxidoreductase (deaminating) (EC 1.4.1.1), encoded by CDC7B_2123. KEGG R00396.

Genes: CDC7B_2005, MetaCyc_GHGE_2063_MONOMER, CDC7B_2004, MetaCyc_GHGE_2062_MONOMER, CDC7B_1545, MetaCyc_GHGE_1586_MONOMER, CDC7B_2123

Subsystem: Taurine and hypotaurine metabolism